Cardiolipin Biosynthesis CL(20:2(11Z,14Z)/14:0/18:4(6Z,9Z,12Z,15Z)/16:0) (SMP0228917, PW230651)

Organism: Homo sapiens
Category: Metabolite Pathway / Metabolic

Reactions among these elements
1. Dihydroxyacetone phosphate + NADH => Glycerol 3-phosphate + NAD; catalyst: Glycerol-3-phosphate dehydrogenase [NAD(+)], cytoplasmic (GPD1)
2. Eicosadienoyl-CoA + Glycerol 3-phosphate => Coenzyme A + LysoPA(20:2(11Z,14Z)/0:0); catalyst: Glycerol-3-phosphate acyltransferase (GPAM)

Proteins
Glycerol-3-phosphate dehydrogenase [NAD(+)], cytoplasmic (GPD1, P21695); 1-Acyl-sn-glycerol-3-phosphate acyltransferase epsilon (AGPAT5, Q9NUQ2); Phosphatidate cytidylyltransferase 2 (CDS2, O95674); CDP-diacylglycerol--glycerol-3-phosphate 3-phosphatidyltransferase, mitochondrial (PGS1, Q32NB8); Phosphatidylglycerophosphatase and protein-tyrosine phosphatase 1 (PTPMT1, Q8WUK0); Cardiolipin synthase (CRLS1, Q9UJA2); Glycerol-3-phosphate acyltransferase

Genes in the diagram
GPAM

Metabolites
Coenzyme A; Cytidine monophosphate; Cytidine triphosphate; Dihydroxyacetone phosphate; Eicosadienoyl-CoA; Glycerol 3-phosphate; Hydrogen Ion; LysoPA(20:2(11Z,14Z)/0:0); NAD; NADH; PA(20:2(11Z,14Z)/14:0); PG(16:0/16:0); Phosphate; Pyrophosphate; Tetradecanoyl-CoA ; Water

Description
Cardiolipin (CL) is an important component of the inner mitochondrial membrane where it constitutes about 20% of the total lipid composition. It is essential for the optimal function of numerous enzymes that are involved in mitochondrial energy metabolism (Wikipedia). Cardiolipin biosynthesis occurs mainly in the mitochondria, but there also exists an alternative synthesis route for CDP-diacylglycerol that takes place in the endoplasmic reticulum. This second route may supplement this pathway. All membrane-localized enzymes are coloured dark green in the image. First, dihydroxyacetone phosphate (or glycerone phosphate) from glycolysis is used by the cytosolic enzyme glycerol-3-phosphate dehydrogenase [NAD(+)] to synthesize sn-glycerol 3-phosphate. Second, the mitochondrial outer membrane enzyme glycerol-3-phosphate acyltransferase esterifies an acyl-group to the sn-1 position of sn-glycerol 3-phosphate to form 1-acyl-sn-glycerol 3-phosphate (lysophosphatidic acid or LPA). Third, the enzyme 1-acyl-sn-glycerol-3-phosphate acyltransferase converts LPA into phosphatidic acid (PA or 1,2-diacyl-sn-glycerol 3-phosphate) by esterifying an acyl-group to the sn-2 position of the glycerol backbone. PA is then transferred to the inner mitochondrial membrane to continue cardiolipin synthesis. Fourth, magnesium-dependent phosphatidate cytidylyltransferase catalyzes the conversion of PA into CDP-diacylglycerol. Fifth, CDP-diacylglycerol--glycerol-3-phosphate 3-phosphatidyltransferase synthesizes phosphatidylglycerophosphate (PGP). Sixth, phosphatidylglycerophosphatase and protein-tyrosine phosphatase dephosphorylates PGP to form phosphatidylglycerol (PG). Last, cardiolipin synthase catalyzes the synthesis of cardiolipin by transferring a phosphatidyl group from a second CDP-diacylglycerol to PG. It requires a divalent metal cation cofactor.

References
PMID 16678169, PMID 21173190, PMID 22409430, PMID 18238778, PMID 16460752, PMID 24549054, PMID 7772607, PMID 14702039, PMID 17974005